Thiamine metabolism in Saccharomyces cerevisiae S288C
Subsystem of Model Exported from COBRA Toolbox (hongzhonglu/yeast_GEM_multi_omics_analysis), a genome-scale metabolic model of Saccharomyces cerevisiae S288C. It holds 9 reactions and 6 genes.

1. 4-amino-5-hydroxymethyl-2-methylpyrimidine synthetase (r_1603)
   5'-phosphoribosyl-5-aminoimidazole -> 4-amino-5-hydroxymethyl-2-methylpyrimidine + glycolaldehyde + H+ + phosphate  (cytoplasm)
   Genes: THI5 [YFL058W]
   Note: model.S(601,2491) curated (PR #222)

2. hydroxymethylpyrimidine kinase (ATP) (r_0561)
   4-amino-5-hydroxymethyl-2-methylpyrimidine + ATP -> 4-amino-2-methyl-5-phosphomethylpyrimidine + ADP + H+  (cytoplasm)
   Genes: THI20 [YOL055C] or THI21 [YPL258C] or THI22 [YPR121W]

3. phosphomethylpyrimidine kinase (r_0903)
   4-amino-2-methyl-5-phosphomethylpyrimidine + ATP -> 4-amino-2-methyl-5-diphosphomethylpyrimidine + ADP  (cytoplasm)
   Genes: THI20 [YOL055C] or THI21 [YPL258C] or THI22 [YPR121W]

4. thiamine-phosphate diphosphorylase (r_1036)
   4-amino-2-methyl-5-diphosphomethylpyrimidine + 4-methyl-5-(2-phosphonooxyethyl)thiazole + H+ -> diphosphate + TMP  (cytoplasm)
   Genes: THI6 [YPL214C]

5. thiamine-phosphate kinase (r_2069)
   ATP + TMP -> ADP + TDP  (cytoplasm)

6. thiaminase (r_2065)
   H2O + thiamine -> 4-amino-5-hydroxymethyl-2-methylpyrimidine + 5-(2-hydroxyethyl)-4-methylthiazole + H+  (cytoplasm)

7. thiazole phosphate synthesis (ribose 5-phosphate) (r_2070)
   H+ + L-cysteine + L-glycine + O-acetyl-L-homoserine + ribose-5-phosphate -> 4-methyl-5-(2-phosphonooxyethyl)thiazole + acetate + ammonium + CO2 + gamma-aminobutyrate + 3 H2O + pyruvate  (cytoplasm)

8. thiazole phosphate synthesis (xylulose 5-phosphate) (r_2071)
   D-xylulose 5-phosphate + H+ + L-cysteine + L-glycine + O-acetyl-L-homoserine -> 4-methyl-5-(2-phosphonooxyethyl)thiazole + acetate + ammonium + CO2 + gamma-aminobutyrate + 3 H2O + pyruvate  (cytoplasm)

9. L-cysteine:sulfur-acceptor sulfurtransferase (r_4173)
   (sulfur carrier)-H + L-cysteine <-> L-alanine + (sulfur carrier)-SH  (cytoplasm)
   Genes: NFS1 [YCL017C]
   Note: added after new annotation (PR #142)

Genes: THI20, THI21, THI22, THI6, THI5, NFS1